One subsystem of Lactobacillus salivarius strain KLW010 (Tjmoutinho/Lactobacillus), a genome-scale metabolic model of Ligilactobacillus salivarius: 5 reactions and 4 genes.
The model file names no subsystems; reactions are grouped by the subsystem or pathway that their identifiers have in BiGG, VMH, KEGG or MetaCyc, so a group may be only a fragment of its pathway.

1. rxn07875, EC 1.2.1.-, 1.2.1.86
   H2O + NAD + Geranial <=> NADH + 2 H+ + Geranic acid  (cytosol)
   Genes: 1624__SBML_DOTdSBML_DOT__peg_._877

2. 3-hydroxy-3-(4-methylpent-3-en-1-yl)glutaryl-CoA acetate-lyase (7-methyl-3-oxooct-6-enoyl-CoA-forming), EC 4.1.3.26, 4.1.3.4
   3-Hydroxy-3-(4-methylpent-3-en-1-yl)glutaryl-CoA <=> Acetate + 7-Methyl-3-oxo-6-octenoyl-CoA  (cytosol)
   Genes: 1624__SBML_DOTdSBML_DOT__peg_._146

3. rxn07876, EC 1.2.1.-
   H2O + NAD + (R)-(+)-Citronellal <=> NADH + 2 H+ + Citronellate  (cytosol)
   Genes: 1624__SBML_DOTdSBML_DOT__peg_._877

4. rxn07885, EC 1.2.1.-
   H2O + NAD + (S)-(-)-Citronellal <=> NADH + 2 H+ + Citronellate  (cytosol)
   Genes: 1624__SBML_DOTdSBML_DOT__peg_._877

5. 3-hydroxy-5-methylhex-4-enoyl-CoA:NAD+ oxidoreductase, EC 1.1.1.35
   NAD + 3-Hydroxy-5-methylhex-4-enoyl-CoA <=> NADH + H+ + 5-Methyl-3-oxo-4-hexenoyl-CoA  (cytosol)
   Genes: 1624__SBML_DOTdSBML_DOT__peg_._1637 or 1624__SBML_DOTdSBML_DOT__peg_._759

Genes: 1624__SBML_DOTdSBML_DOT__peg_._877, 1624__SBML_DOTdSBML_DOT__peg_._146, 1624__SBML_DOTdSBML_DOT__peg_._1637, 1624__SBML_DOTdSBML_DOT__peg_._759

Subsystem: Geraniol degradation